Bile Acid Biosynthesis in Homo sapiens
Subsystem of Recon3D_copy (cdanielmachado/fluxbound), a genome-scale metabolic model of Homo sapiens. It holds 36 reactions and 19 genes.
The model file names no subsystems; reactions are grouped by the subsystem or pathway that their identifiers have in BiGG, VMH, KEGG or MetaCyc, so a group may be only a fragment of its pathway.

- H+ + Nicotinamide adenine dinucleotide phosphate - reduced + 7alpha-Hydroxycholest-4-en-3-one -> Nicotinamide adenine dinucleotide phosphate + 7alpha-Hydroxy-5beta-cholestan-3-one in the cytosol. Aldo-keto reductase family 1, member D1 (delta 4-3-ketosteroid-5-beta-reductase) (EC 1.3.99.6), encoded by AKR1D1. MetaNetX MNXR95670.
- H+ + Nicotinamide adenine dinucleotide - reduced + 7alpha-Hydroxy-5beta-cholestan-3-one -> Nicotinamide adenine dinucleotide + 3alpha,7alpha-Dihydroxy-5beta-cholestane in the cytosol. Aldo-keto reductase family 1, member C4 (chlordecone reductase; 3-alpha hydroxysteroid dehydrogenase, type I; dihydrodiol dehydrogenase 4) (EC 1.1.1.50), encoded by AKR1C4. MetaNetX MNXR95668.
- Chenodeoxyglycocholoyl-CoA + Glycine -> Coenzyme A + Chenodeoxyglycocholate in the peroxisome/glyoxysome. Bile acid Coenzyme A: amino acid N-acyltransferase (EC 2.3.1.65), encoded by BAAT. MetaNetX MNXR96204.
- Chsterol c + H+ + Nicotinamide adenine dinucleotide phosphate - reduced + O2 -> H2O + Nicotinamide adenine dinucleotide phosphate + 25-Hydroxycholesterol in the endoplasmic reticulum. Cholesterol 25-hydroxylase, encoded by CH25H. Rhea 46135, 46134; MetaNetX MNXR96660.
- H+ + Nicotinamide adenine dinucleotide phosphate - reduced + O2 + 25-Hydroxycholesterol -> H2O + Nicotinamide adenine dinucleotide phosphate + 7-alpha,25-Dihydroxycholesterol in the endoplasmic reticulum. Oxysterol 7alpha-hydroxylase (EC 1.14.13.100), encoded by CYP7B1. MetaNetX MNXR102295.
- H+ + Nicotinamide adenine dinucleotide phosphate - reduced + O2 + 3alpha,7alpha,12alpha-Trihydroxy-5beta-cholestane -> H2O + Nicotinamide adenine dinucleotide phosphate + 3alpha,7alpha,12alpha,26-Tetrahydroxy-5beta-cholestane in the mitochondria. 5-beta-cholestane-3-alpha,7-alpha,12-alpha-triol 27-hydroxylase (EC 1.14.13.15), encoded by CYP27A1. MetaNetX MNXR102264.
- Nicotinamide adenine dinucleotide phosphate + 3alpha,7alpha,12alpha,26-Tetrahydroxy-5beta-cholestane -> H+ + Nicotinamide adenine dinucleotide phosphate - reduced + 3alpha,7alpha,12alpha-Trihydroxy-5beta-cholestan-26-al in the mitochondria. 5-beta-cholestane-3-alpha,7-alpha,12-alpha-triol 27-hydroxylase, encoded by CYP27A1. MetaNetX MNXR102265.
- Nicotinamide adenine dinucleotide phosphate - reduced + O2 + 3alpha,7alpha,12alpha-Trihydroxy-5beta-cholestan-26-al -> H2O + Nicotinamide adenine dinucleotide phosphate + 3alpha,7alpha,12alpha-Trihydroxy-5beta-cholestanoate in the mitochondria. 5-beta-cholestane-3-alpha,7-alpha,12-alpha-triol 27-hydroxylase (EC 1.14.13.15), encoded by CYP27A1. MetaNetX MNXR102266.
- H+ + Nicotinamide adenine dinucleotide phosphate - reduced + O2 + 3alpha,7alpha-Dihydroxy-5beta-cholestane -> H2O + Nicotinamide adenine dinucleotide phosphate + 3alpha,7alpha,26-Trihydroxy-5beta-cholestane in the mitochondria. 5-beta-cytochrome P450, family 27, subfamily A, polypeptide 1 (EC 1.14.13.15), encoded by CYP27A1. MetaNetX MNXR102268.
- H+ + Nicotinamide adenine dinucleotide phosphate - reduced + O2 + 3alpha,7alpha,26-Trihydroxy-5beta-cholestane -> 2 H2O + Nicotinamide adenine dinucleotide phosphate + 3alpha,7alpha-Dihydroxy-5beta-cholestan-26-al in the mitochondria. 5-beta-cytochrome P450, family 27, subfamily A, polypeptide 1, encoded by CYP27A1. MetaNetX MNXR102269.
- Nicotinamide adenine dinucleotide phosphate - reduced + O2 + 3alpha,7alpha-Dihydroxy-5beta-cholestan-26-al -> 3alpha,7alpha-Dihydroxy-5beta-cholestanate + H2O + Nicotinamide adenine dinucleotide phosphate in the mitochondria. Cytochrome P450 27 (EC 1.14.13.15), encoded by CYP27A1. MetaNetX MNXR102270.
- Chsterol c + H+ + Nicotinamide adenine dinucleotide phosphate - reduced + O2 -> H2O + Nicotinamide adenine dinucleotide phosphate + 24-Hydroxycholesterol in the endoplasmic reticulum. Cytochrome P450, family 46, subfamily A, polypeptide 1 (EC 1.14.13.98), encoded by CYP46A1. MetaNetX MNXR102288.
- H+ + Nicotinamide adenine dinucleotide phosphate - reduced + O2 + 24-Hydroxycholesterol -> H2O + Nicotinamide adenine dinucleotide phosphate + 7-alpha,24(S)-Dihydroxycholesterol in the endoplasmic reticulum. Oxysterol 7-alpha-hydroxylase (EC 1.14.13.99), encoded by CYP39A1. MetaNetX MNXR102283.
- Chsterol c + H+ + Nicotinamide adenine dinucleotide phosphate - reduced + O2 -> H2O + Nicotinamide adenine dinucleotide phosphate + 7 alpha-Hydroxycholesterol in the endoplasmic reticulum. Cytochrome P450, family 7, subfamily A, polypeptide 1 (EC 1.14.13.17), encoded by CYP7A1. MetaNetX MNXR102294.
- Nicotinamide adenine dinucleotide phosphate + 7 alpha-Hydroxycholesterol -> H+ + Nicotinamide adenine dinucleotide phosphate - reduced + 7alpha-Hydroxycholest-4-en-3-one in the endoplasmic reticulum. Hydroxy-delta-5-steroid dehydrogenase, 3 beta- and steroid delta-isomerase 7 (EC 1.1.1.181), encoded by HSD3B7. MetaNetX MNXR100732.
- H+ + Nicotinamide adenine dinucleotide phosphate - reduced + O2 + 7alpha-Hydroxycholest-4-en-3-one -> H2O + Nicotinamide adenine dinucleotide phosphate + 7alpha,12alpha-Dihydroxycholest-4-en-3-one in the endoplasmic reticulum. Sterol 12-alpha-hydroxylase (EC 1.14.13.95), encoded by CYP8B1. MetaNetX MNXR102297.
- Nicotinamide adenine dinucleotide + 7 alpha-Hydroxycholesterol <-> H+ + Nicotinamide adenine dinucleotide - reduced + 7alpha-Hydroxycholest-4-en-3-one in the endoplasmic reticulum. Hydroxy-delta-5-steroid dehydrogenase, 3 beta- and steroid delta-isomerase 7 (EC 1.1.1.181), encoded by HSD3B1 or HSD3B2. MetaNetX MNXR100731.
- H+ + Nicotinamide adenine dinucleotide - reduced + O2 + 7alpha-Hydroxycholest-4-en-3-one -> H2O + Nicotinamide adenine dinucleotide + 7alpha,12alpha-Dihydroxycholest-4-en-3-one in the endoplasmic reticulum. Sterol 12-alpha-hydroxylase (nadh), encoded by CYP8B1. MetaNetX MNXR102298.
- H+ + Nicotinamide adenine dinucleotide phosphate - reduced + O2 + 27-Hydroxycholesterol -> H2O + Nicotinamide adenine dinucleotide phosphate + 7-alpha,27-Dihydroxycholesterol in the endoplasmic reticulum. Oxysterol 7alpha-hydroxylase (EC 1.14.13.17), encoded by CYP7B1. MetaNetX MNXR102296.
- ATP + Coenzyme A + 3alpha,7alpha-Dihydroxy-5beta-cholestanate -> AMP + 3alpha,7alpha-Dihydroxy-5beta-cholestanoyl-CoA + Diphosphate in the peroxisome/glyoxysome. Very-long-chain-fatty-acid-CoA ligase (EC 6.2.1.7), encoded by SLC27A2 or SLC27A5. MetaNetX MNXR105206.
- 3alpha,7alpha-Dihydroxy-5beta-cholestanoyl-CoA + 0.5 O2 -> 3alpha,7alpha-Dihydroxy-5beta-cholest-24-enoyl-CoA + H2O in the peroxisome/glyoxysome. Alpha-methylacyl-CoA racemase (reductase), encoded by AMACR or AMACR. MetaNetX MNXR95798.
- 3alpha,7alpha-Dihydroxy-5beta-cholest-24-enoyl-CoA + Flavin adenine dinucleotide reduced + 0.5 O2 -> Flavin adenine dinucleotide oxidized + 3alpha,7alpha,24-Trihydroxy-5beta-cholestanoyl-CoA in the peroxisome/glyoxysome. Acyl-Coenzyme A oxidase 2, branched chain, encoded by ACOX2. MetaNetX MNXR95389.
- Coenzyme A + 3alpha,7alpha-Dihydroxy-5beta-cholestanoyl-CoA + O2 -> Chenodeoxycholoyl coenzyme a + H2O + Propanoyl-CoA in the peroxisome/glyoxysome. Peroxisomal thiolase 2, encoded by SCP2. MetaNetX MNXR103560.
- Chenodeoxycholoyl coenzyme a + Taurine <-> Coenzyme A + Taurochenodeoxycholate in the peroxisome/glyoxysome. Bile acid Coenzyme A: amino acid N-acyltransferase (EC 2.3.1.65), encoded by BAAT. Rhea 49786, 49784; KEGG R08745; MetaNetX MNXR96207.
- ATP + Coenzyme A + 3alpha,7alpha,12alpha-Trihydroxy-5beta-cholestanoate -> AMP + 3alpha,7alpha,12alpha-Trihydroxy-5beta-cholestanoyl-CoA + Diphosphate in the peroxisome/glyoxysome. Very-long-chain-fatty-acid-CoA ligase (EC 6.2.1.7), encoded by SLC27A2. MetaNetX MNXR105207.
- 3alpha,7alpha,12alpha-Trihydroxy-5beta-cholestanoyl-CoA -> 3alpha,7alpha,12alpha-Trihydroxy-5beta-cholestanoyl-CoA(S) in the peroxisome/glyoxysome. Alpha-methylacyl-CoA racemase, encoded by AMACR or AMACR. MetaNetX MNXR95799.
- 3alpha,7alpha,12alpha-Trihydroxy-5beta-cholestanoyl-CoA(S) + Flavin adenine dinucleotide reduced + O2 -> 3alpha,7alpha,12alpha-Trihydroxy-5beta-cholest-24-enoyl-CoA + Flavin adenine dinucleotide oxidized + 2 H2O in the peroxisome/glyoxysome. Acyl-Coenzyme A oxidase 2, branched chain, encoded by ACOX2. MetaNetX MNXR95390.
- 3alpha,7alpha,12alpha-Trihydroxy-5beta-cholest-24-enoyl-CoA + H+ + Nicotinamide adenine dinucleotide phosphate - reduced + O2 -> 3alpha,7alpha,12alpha-Trihydroxy-5beta-24-oxocholestanoyl-CoA + H2O + Nicotinamide adenine dinucleotide phosphate in the peroxisome/glyoxysome. Hydroxysteroid (17-beta) dehydrogenase 4, encoded by HSD17B4. MetaNetX MNXR100720.
- 3alpha,7alpha,12alpha-Trihydroxy-5beta-24-oxocholestanoyl-CoA + Coenzyme A -> Choloyl-CoA(4-) + Propanoyl-CoA in the peroxisome/glyoxysome. Peroxisomal thiolase 2 (EC 2.3.1.176), encoded by SCP2. MetaNetX MNXR104297.
- Choloyl-CoA(4-) + Glycine -> Coenzyme A + Glycocholate in the peroxisome/glyoxysome. Bile acid Coenzyme A: amino acid N-acyltransferase (EC 2.3.1.65), encoded by BAAT. MetaNetX MNXR96202.
- Choloyl-CoA(4-) + Taurine -> Coenzyme A + Taurocholic acid in the peroxisome/glyoxysome. Bile acid Coenzyme A: amino acid N-acyltransferase (EC 2.3.1.65), encoded by BAAT. MetaNetX MNXR96203.
- H+ + Nicotinamide adenine dinucleotide phosphate - reduced + 7alpha,12alpha-Dihydroxycholest-4-en-3-one -> Nicotinamide adenine dinucleotide phosphate + 7alpha,12alpha-Dihydroxy-5beta-cholestan-3-one in the cytosol. Aldo-keto reductase family 1, member D1 (delta 4-3-ketosteroid-5-beta-reductase) (EC 1.3.99.6), encoded by AKR1D1. MetaNetX MNXR95671.
- H+ + Nicotinamide adenine dinucleotide - reduced + 7alpha,12alpha-Dihydroxy-5beta-cholestan-3-one -> Nicotinamide adenine dinucleotide + 3alpha,7alpha,12alpha-Trihydroxy-5beta-cholestane in the cytosol. Aldo-keto reductase family 1, member C4 (chlordecone reductase; 3-alpha hydroxysteroid dehydrogenase, type I; dihydrodiol dehydrogenase 4) (EC 1.1.1.50), encoded by AKR1C4. MetaNetX MNXR95669.
- Chsterol c + H+ + Nicotinamide adenine dinucleotide phosphate - reduced + O2 -> H2O + Nicotinamide adenine dinucleotide phosphate + 27-Hydroxycholesterol in the mitochondria. Cytochrome P450 27 (EC 1.14.13.15), encoded by CYP27A1. MetaNetX MNXR102271.
- ATP + Coenzyme A + 3alpha,7alpha-Dihydroxy-5beta-cholestanate -> AMP + 3alpha,7alpha-Dihydroxy-5beta-cholestanoyl-CoA + Diphosphate in the endoplasmic reticulum. Very-long-chain-fatty-acid-CoA ligase (EC 6.2.1.7), encoded by SLC27A2 or SLC27A5. MetaNetX MNXR105206.
- ATP + Coenzyme A + 3alpha,7alpha,12alpha-Trihydroxy-5beta-cholestanoate -> AMP + 3alpha,7alpha,12alpha-Trihydroxy-5beta-cholestanoyl-CoA + Diphosphate in the endoplasmic reticulum. Very-long-chain-fatty-acid-CoA ligase (EC 6.2.1.7), encoded by SLC27A2. MetaNetX MNXR105207.